Anaerotruncus colihominis DSM 17241 (cgj-tang/MAMBO_MCMC_run): Alanine and Aspartate Metabolism
Organism: Anaerotruncus colihominis DSM 17241
7 reactions and 11 genes.
The model file names no subsystems; reactions are grouped by the subsystem or pathway that their identifiers have in BiGG, VMH, KEGG or MetaCyc, so a group may be only a fragment of its pathway.

1. alanine racemase, EC 5.1.1.1
   L-alanine <=> D-alanine  (cytosol)
   Genes: 445972.6.peg.1854

2. D-alanine--D-alanine ligase (EC 6.3.2.4)
   2 D-alanine + ATP => ADP + D-Alanyl-D-alanine + H+ + phosphate  (cytosol)
   Genes: 0000000.0.peg.3245

3. argininosuccinate synthase, reversible, EC 6.3.4.5
   L-aspartate(1-) + ATP + L-citrulline <=> AMP + N(omega)-(L-Arginino)succinate + H+ + Diphosphate  (cytosol)
   Genes: 445972.6.peg.311

4. asparagine synthetase, EC 6.3.1.1
   L-aspartate(1-) + ATP + Ammonium => AMP + L-asparagine + H+ + Diphosphate  (cytosol)
   Genes: 445972.6.peg.1861 or 445972.6.peg.595

5. L-Asparagine amidohydrolase Alanine and aspartate metabolism / Cyanoamino acid metabolism / Nitrogen metabolism EC:3.5.1.1 EC:3.5.1.38
   L-asparagine + H2O => L-aspartate(1-) + Ammonium  (cytosol)
   Genes: 445972.6.peg.3830

6. L-aspartase, EC 4.3.1.1
   L-aspartate(1-) => Fumarate + Ammonium  (cytosol)
   Genes: 445972.6.peg.3688

7. aspartate transaminase, EC 2.6.1.1
   2-Oxoglutarate + L-aspartate(1-) <=> L-glutamate(1-) + Oxaloacetate  (cytosol)
   Genes: 445972.6.peg.1277 or 445972.6.peg.2550 or 445972.6.peg.3480 or 445972.6.peg.975

Genes: 0000000.0.peg.3245, 445972.6.peg.1854, 445972.6.peg.311, 445972.6.peg.1861, 445972.6.peg.595, 445972.6.peg.3688, 445972.6.peg.1277, 445972.6.peg.2550, 445972.6.peg.3480, 445972.6.peg.975, 445972.6.peg.3830